De Novo Triacylglycerol Biosynthesis TG(20:4(5Z,8Z,11Z,14Z)/20:4(8Z,11Z,14Z,17Z)/22:0) (SMP0092075, PW093096)

Organism: Rattus norvegicus
Category: Metabolic

Description
A triglyceride (TG, triacylglycerol, TAG, or triacylglyceride) is an ester derived from glycerol and three fatty acids. Triglycerides are the main constituents of body fat in humans and other animals, as well as vegetable fat. They are also present in the blood to enable the bidirectional transference of adipose fat and blood glucose from the liver, and are a major component of human skin oils (Wikipedia). De novo biosynthesis of triglycerides is also known as the phosphatidic acid pathway, and it is mainly associated with the liver and adipose tissue. All membrane-localized enzymes are coloured dark green in the image. First, dihydroxyacetone phosphate (or glycerone phosphate) from glycolysis is used by the cytosolic enzyme glycerol-3-phosphate dehydrogenase [NAD(+)] to synthesize sn-glycerol 3-phosphate. Second, the mitochondrial outer membrane enzyme glycerol-3-phosphate acyltransferase esterifies an acyl-group to the sn-1 position of sn-glycerol 3-phosphate to form 1-acyl-sn-glycerol 3-phosphate (lysophosphatidic acid or LPA). The next three steps are localized to the endoplasmic reticulum membrane. The enzyme 1-acyl-sn-glycerol-3-phosphate acyltransferase converts LPA into phosphatidic acid (1,2-diacyl-sn-glycerol 3-phosphate) by esterifying an acyl-group to the sn-2 position of the glycerol backbone. Next, magnesium-dependent phosphatidate phosphatase catalyzes the conversion of phosphatidic acid into diacylglycerol. Last, the enzyme diacylglycerol O-acyltransferase synthesizes triacylglycerol from diacylglycerol and a fatty acyl-CoA.

Reactions and transport
1. NADH + Dihydroxyacetone phosphate + Hydrogen Ion => NAD + Glycerol 3-phosphate; enzyme: Glycerol-3-phosphate dehydrogenase [NAD(+)], cytoplasmic (Gpd1l)
2. Arachidonyl-CoA + Glycerol 3-phosphate => Coenzyme A + LPA(20:4(5Z,8Z,11Z,14Z)/0:0); enzyme: Glycerol-3-phosphate acyltransferase 2, mitochondrial (Gpat2)
3. Transport: LPA(20:4(5Z,8Z,11Z,14Z)/0:0) [Mitochondrial Outer Membrane] => LPA(20:4(5Z,8Z,11Z,14Z)/0:0) [Endoplasmic Reticulum Membrane]
4. LPA(20:4(5Z,8Z,11Z,14Z)/0:0) + Eicosatetraenoyl-CoA => Coenzyme A + PA(20:4(5Z,8Z,11Z,14Z)/20:4(8Z,11Z,14Z,17Z)); enzyme: 1-acylglycerol-3-phosphate O-acyltransferase 1
5. Water + PA(20:4(5Z,8Z,11Z,14Z)/20:4(8Z,11Z,14Z,17Z)) => DG(20:4(5Z,8Z,11Z,14Z)/20:4(8Z,11Z,14Z,17Z)/0:0) + Phosphate; enzyme: Lipin 2
6. DG(20:4(5Z,8Z,11Z,14Z)/20:4(8Z,11Z,14Z,17Z)/0:0) + Docosanoyl-CoA => Coenzyme A + TG(20:4(5Z,8Z,11Z,14Z)/20:4(8Z,11Z,14Z,17Z)/22:0); enzyme: Diacylglycerol O-acyltransferase (Dgat1)

Linked pathways
Glycolysis via Dihydroxyacetone phosphate

Proteins
Glycerol-3-phosphate dehydrogenase [NAD(+)] (Gpd1l, D3ZAP9); Glycerol-3-phosphate acyltransferase 2, mitochondrial (Gpat2, D3ZI76); 1-acylglycerol-3-phosphate O-acyltransferase 1; Lipin 2; Diacylglycerol O-acyltransferase 1 (Dgat1, Q9ERM3)

Metabolites
Arachidonyl-CoA; Coenzyme A; DG(20:4(5Z,8Z,11Z,14Z)/20:4(8Z,11Z,14Z,17Z)/0:0); Dihydroxyacetone phosphate; Docosanoyl-CoA; Eicosatetraenoyl-CoA; Glycerol 3-phosphate; Hydrogen Ion; LPA(20:4(5Z,8Z,11Z,14Z)/0:0); NAD; NADH; PA(20:4(5Z,8Z,11Z,14Z)/20:4(8Z,11Z,14Z,17Z)); Phosphate; TG(20:4(5Z,8Z,11Z,14Z)/20:4(8Z,11Z,14Z,17Z)/22:0); Water